One subsystem of blankName (saracardoso/Metabolic_Models), a genome-scale metabolic model of Homo sapiens: 61 reactions and 39 genes.

reaction | equation | compartment | EC | gene rule | PMID
MAR01305 | arachidonate + 2 O2 => prostaglandin G2 | endoplasmic reticulum | 1.14.99.1 | PTGS2 or PTGS1 | 4521806, 4776443 Closed in the default model.
MAR01307 | 2 H+ + prostaglandin G2 => H2O + prostaglandin H2 | endoplasmic reticulum | 1.14.99.1 | PTGS2 or PTGS1 | 4514999 Closed in the default model.
MAR01308 | prostaglandin H2 => prostaglandin I2 | endoplasmic reticulum | 5.3.99.4 | PTGIS | 15115769
MAR01310 | 6-oxo-prostaglandin F1alpha <=> H2O + prostaglandin I2 | endoplasmic reticulum | - | - | 10534257
MAR01313 | prostaglandin H2 => thromboxane A2 | endoplasmic reticulum | 5.3.99.5 | TBXAS1 | 7925341, 11465543
MAR01315 | H2O + thromboxane A2 => thromboxane B2 | endoplasmic reticulum | - | - | - Closed in the default model.
NAD Dependent 11-Hydroxythromboxane B2 Dehydrogenase | 11-dehydro-thromboxane B2 + H+ + NADH <=> NAD+ + thromboxane B2 | cytosol | - | - | -
MAR01319 | 6-oxo-prostaglandin E1 + H+ + NADH <=> 6-oxo-prostaglandin F1alpha + NAD+ | cytosol | - | - | -
MAR01318 | 6-oxo-prostaglandin F1alpha => H2O + prostaglandin I2 | cytosol | - | - | - Closed in the default model.
MAR01320 | 6-oxo-prostaglandin F1alpha + 2 H+ + 2 NADH <=> H2O + 2 NAD+ + prostaglandin F1alpha | cytosol | - | - | -
MAR01321 | H2O + prostaglandin A2 => prostaglandin E2 | cytosol | 4.2.1.- | RPP14 or SCARF2 | 10200320, 234423 Closed in the default model.
MAR01324 | H2O + prostaglandin B2 <=> prostaglandin E2 | cytosol | - | - | 11447235
MAR01341 | H2O + prostaglandin-PGE2-glyceryl ester <=> glycerol + H+ + prostaglandin E2 | cytosol | 3.1.-.- | - | 11447235
MAR01342 | H2O + prostaglandin-PGE2-1-glyceryl ester <=> glycerol + H+ + prostaglandin E2 | cytosol | 3.1.-.- | - | 11447235
MAR01343 | H2O + prostaglandin-PGE2-3-glyceryl ester <=> glycerol + H+ + prostaglandin E2 | cytosol | 3.1.-.- | - | 11447235
MAR01347 | 2-arachidonoylglycerol + H2O <=> arachidonate + glycerol + H+ | cytosol | 3.5.1.99 | FAAH | 12023533, 11585048
MAR01346 | arachidonate + ethanolamine => anandamide + H2O | cytosol | 3.5.1.99 | FAAH | 11585048, 12023533, 12060782, 11585048
MAR01364 | arachidonate + O2- => 12-peroxy-(5Z,8Z,10E,14Z)-eicosatetraenoate + H+ | cytosol | - | - | 2123555 Closed in the default model.
MAR01365 | 12-peroxy-(5Z,8Z,10E,14Z)-eicosatetraenoate + ascorbate + O2 => 11,15-cyclo-12,14-cycloperoxy-8-hydroperoxy-(5Z,9E)-eicosadienoate + monodehydroascorbate | cytosol | - | - | 2123555
MAR01366 | 11,15-cyclo-12,14-cycloperoxy-8-hydroperoxy-(5Z,9E)-eicosadienoate + 4 H+ <=> 11,15-cyclo-8,12,14-trihydroxy-(5Z,9E)-eicosadienoic acid + H2O | cytosol | - | - | 2123555
MAR01322 | prostaglandin A2 => prostaglandin C2 | cytosol | 5.3.-.- | - | 234423 Closed in the default model.
MAR01323 | prostaglandin B2 => prostaglandin C2 | cytosol | 5.3.3.9 | - | 234423 Closed in the default model.
MAR01328 | 15-keto-prostaglandin F2alpha + H+ + NADH <=> NAD+ + prostaglandin F2alpha | cytosol | - | - | -
MAR01325 | NAD+ + prostaglandin F2alpha => H+ + NADH + prostaglandin H2 | cytosol | 1.1.1.188 | AKR1C3 | -
MAR01312 | prostaglandin H2 => prostaglandin E2 | cytosol | 5.3.99.3 | PTGES3 or PTGES2 or PTGES | 10922363 Closed in the default model.
MAR01330 | prostaglandin H2 => prostaglandin D2 | cytosol | 5.3.99.2 | PTGDS or HPGDS | -
MAR01329 | H+ + NADPH + prostaglandin D2 <=> NADP+ + prostaglandin F2alpha | cytosol | 1.1.1.188 | AKR1C3 | -
MAR01326 | NADP+ + prostaglandin F2alpha => H+ + NADPH + prostaglandin H2 | cytosol | 1.1.1.188 | AKR1C3 | 12543809, 7948008
MAR01339 | 12(S)-HHT + H+ + malonic-dialdehyde <=> prostaglandin H2 | cytosol | 5.3.99.5 | TBXAS1 | 6812567, 6440597, 11097184, 6440597
MAR01327 | NADP+ + prostaglandin F2alpha => H+ + NADPH + prostaglandin E2 | cytosol | 1.1.1.184, 1.1.1.189 | DHRS4 or CBR1 or CBR3 or AKR1C3 | -
MAR01336 | 15-dehydro-prostaglandin D2 + H+ + NADPH <=> NADP+ + prostaglandin D2 | cytosol | - | - | -
MAR01338 | 15-deoxy-delta-12,14-PGD2 + H2O <=> prostaglandin D2 | cytosol | - | - | -
MAR01383 | 9-deoxy-delta12-PGD2 + H2O <=> 2 H+ + prostaglandin D2 | cytosol | - | - | 9755286
MAR01333 | H2O + prostaglandin J2 <=> prostaglandin D2 | endoplasmic reticulum | - | - | 9755286, 10200320, 10200320, 11786541, 8521498, 8521498, 11786541
MAR01334 | 15-deoxy-PGD2 + H2O => prostaglandin D2 | cytosol | - | - | 8521498, 11786541 Closed in the default model.
MAR01335 | delta-12-prostaglandin J2 + H2O => prostaglandin D2 | endoplasmic reticulum | - | - | 9755286 Closed in the default model.
MAR01337 | 13,14-dihydro-15-keto-PGD2 <=> 15-dehydro-prostaglandin D2 + 2 H+ | cytosol | - | - | -
MAR01344 | 15-oxo-prostaglandin E2-glyceryl ester + H+ + NADPH <=> NADP+ + prostaglandin-PGE2-glyceryl ester | cytosol | 1.1.1.141 | HPGD | -
MAR01345 | H2O + prostaglandin-PGB2-glyceryl ester <=> prostaglandin-PGE2-glyceryl ester | cytosol | - | - | 11447235
MAR01350 | 2-arachidonoylglycerol + O2 => 12-hydroperoxyeicosatetraenoate-glyceryl-ester | cytosol | 1.14.99.1 | PTGS2 or PTGS1 | 12244105
MAR01370 | GSH + prostaglandin A2 <=> S-(PGA2)-glutathione | cytosol | 2.5.1.18 | MGST1 or GSTO2 or GSTP1 or MGST2 or GSTT2 or GSTZ1 or GSTT2B or GSTM1 or GSTM5 or GSTM3 or MGST3 or PTGES or GSTO1 or HPGDS or GSTM4 or GSTA4 or GSTA3 or GSTA5 or GSTK1 or GSTM2 or GSTA1 or GSTA2 | 9755286
MAR01374 | 15-deoxy-delta-12,14-PGJ2 + H2O <=> delta-12-prostaglandin J2 | cytosol | - | - | -
MAR01373 | delta-12-prostaglandin J2 <=> prostaglandin J2 | cytosol | - | - | -
MAR01332 | H2O + prostaglandin J2 => prostaglandin D2 | cytosol | - | - | 9755286, 10200320, 10200320, 11786541, 8521498, 8521498, 11786541 Closed in the default model.
MAR01367 | GSH + prostaglandin J2 <=> S-(PGJ2)-glutathione | cytosol | 1.1.1.188, 2.5.1.18 | MGST1 or GSTO2 or GSTP1 or MGST2 or GSTT2 or GSTZ1 or GSTT2B or GSTM1 or GSTM5 or GSTM3 or MGST3 or PTGES or GSTO1 or HPGDS or GSTM4 or GSTA4 or GSTA3 or GSTA5 or AKR1C3 or GSTK1 or GSTM2 or GSTA1 or GSTA2 | 9755286, 9755286
MAR01375 | 15-deoxy-prostaglandin J2 + H2O <=> prostaglandin J2 | cytosol | - | - | 10200320, 8521498, 11786541
MAR01379 | delta-12-prostaglandin J2 + GSH <=> S-(9-deoxy-delta9,12-PGD2)-glutathione | cytosol | 2.5.1.18 | MGST1 or GSTO2 or GSTP1 or MGST2 or GSTT2 or GSTZ1 or GSTT2B or GSTM1 or GSTM5 or GSTM3 or MGST3 or PTGES or GSTO1 or HPGDS or GSTM4 or GSTA4 or GSTA3 or GSTA5 or GSTK1 or GSTM2 or GSTA1 or GSTA2 | 9755286
MAR01382 | H+ + NADPH + S-(9-deoxy-delta9,12-PGD2)-glutathione <=> NADP+ + S-(11-OH-9-deoxy-delta9,12-PGD2)-glutathione | cytosol | 1.1.1.188 | AKR1C3 | 9755286
MAR01376 | 15-deoxy-prostaglandin J2 + H2O => delta-12-prostaglandin J2 | cytosol | - | - | 11786541, 8521498, 11786541, 8521498 Closed in the default model.
MAR01384 | 9-deoxy-delta12-PGD2 + GSH <=> S-(9-deoxy-delta12-PGD2)-glutathione | cytosol | 2.5.1.18 | MGST1 or GSTO2 or GSTP1 or MGST2 or GSTT2 or GSTZ1 or GSTT2B or GSTM1 or GSTM5 or GSTM3 or MGST3 or PTGES or GSTO1 or HPGDS or GSTM4 or GSTA4 or GSTA3 or GSTA5 or GSTK1 or GSTM2 or GSTA1 or GSTA2 | 9755286
MAR01387 | H+ + NADPH + S-(9-deoxy-delta12-PGD2)-glutathione <=> NADP+ + S-(11-hydroxy-9-deoxy-delta12-PGD2)-glutathione | cytosol | 1.1.1.188 | AKR1C3 | 9755286
MAR01388 | dihomo-gamma-linolenate + O2 => 15-HpETrE | cytosol | 1.13.11.33 | ALOX15 or ALOX15B | - Closed in the default model.
MAR01389 | 15(S)-HETrE + H2O => 15-HpETrE + 2 H+ | cytosol | - | - | 10617998, 1329675 Closed in the default model.
MAR01390 | dihomo-gamma-linolenate + 2 O2 => prostaglandin G1 | cytosol | 1.14.99.1 | PTGS2 or PTGS1 | 9115911, 9732298 Closed in the default model.
MAR01391 | dihomo-gamma-linolenate + 2 O2 => prostaglandin G1 | endoplasmic reticulum | 1.14.99.1 | PTGS2 or PTGS1 | 9115911, 9732298
MAR01393 | 2 H+ + prostaglandin G1 <=> H2O + prostaglandin H1 | endoplasmic reticulum | 1.14.99.1 | PTGS2 or PTGS1 | -
MAR01395 | H2O + prostaglandin A1 => prostaglandin E1 | cytosol | 4.2.1.- | RPP14 or SCARF2 | 234423 Closed in the default model.
MAR01394 | prostaglandin E1 => prostaglandin H1 | cytosol | 5.3.99.3 | PTGES3 or PTGES2 or PTGES | 9732298, 9115911 Closed in the default model.
MAR01398 | GSH + prostaglandin A1 <=> S-(PGA1)-glutathione | cytosol | 2.5.1.18 | MGST1 or GSTO2 or GSTP1 or MGST2 or GSTT2 or GSTZ1 or GSTT2B or GSTM1 or GSTM5 or GSTM3 or MGST3 or PTGES or GSTO1 or HPGDS or GSTM4 or GSTA4 or GSTA3 or GSTA5 or GSTK1 or GSTM2 or GSTA1 or GSTA2 | 9755286
MAR01401 | prostaglandin A1 => prostaglandin C1 | cytosol | 5.3.3.9 | - | 234423 Closed in the default model.
MAR01402 | prostaglandin B1 => prostaglandin C1 | cytosol | 5.3.3.9 | - | 234423 Closed in the default model.

Subsystem: Prostaglandin biosynthesis